One subsystem of SRR9220211.asm1 (Gibbons-Lab/2021_microbiome_course_data), a genome-scale metabolic model of an organism or community that the file does not name: 4 reactions and 3 genes.
The model file names no subsystems; reactions are grouped by the subsystem or pathway that their identifiers have in BiGG, VMH, KEGG or MetaCyc, so a group may be only a fragment of its pathway.

1. Malic enzyme (NAD), EC 1.1.1.38, 1.1.1.39
   L-Malate + NAD+ → CO2 + NADH + Pyruvate  (cytosol)
   Genes: k141_320_67

2. Malic enzyme (NADP), EC 1.1.1.40
   L-Malate + NADP+ → CO2 + NADPH + Pyruvate  (cytosol)
   Genes: k141_320_67 or k141_382_7

3. Inorganic diphosphatase, EC 3.6.1.1
   H2O + Diphosphate → H+ + 2 Phosphate  (cytosol)
   Genes: k141_207_35

4. Inorganic triphosphatase, EC 3.6.1.25
   H2O + Inorganic triphosphate → H+ + Phosphate + Diphosphate  (cytosol)
   Genes: k141_207_35

Subsystem: Anaplerotic Reactions